One subsystem of tarmodel (hongzhonglu/AlphaGEM), a genome-scale metabolic model of an organism or community that the file does not name: 264 reactions.

Boundary reactions, extracellular space, leaves the system: (1->3)-beta-D-glucan; (R)-carnitine; (R)-lactate; (R)-mevalonate; (R)-pantothenate; (R,R)-2,3-butanediol; (S)-3-methyl-2-oxopentanoate; (S)-lactate; (S)-malate; 1-(sn-glycero-3-phospho)-1D-myo-inositol; 1-acylglycerophosphocholine; 2'-deoxyadenosine; 2'-deoxyguanosine; 2'-deoxyinosine; 2'-deoxyuridine; 2-isopropylmalate; 2-methylbutanal; 2-methylbutanol; 2-methylbutyl acetate; 2-oxoglutarate; 2-phenylethanol; 3-methylbutanal; 4-aminobenzoate; 5-aminolevulinate; 5-formyltetrahydrofolic acid; 7,8-diaminononanoate; 8-amino-7-oxononanoate; 9H-xanthine; acetaldehyde; acetate; adenine; adenosine 3',5'-bismonophosphate; adenosine; allantoate; allantoin; trehalose; alpha-D-glucosamine 6-phosphate; biotin; carbon dioxide; choline; citrate; cytidine; cytosine; D-arabinose; D-fructose; D-galactose; D-galacturonate; D-glucitol; D-mannose; D-ribose; D-xylose; decanoate; deoxycytidine; dTTP; episterol; ergosterol; ethanol; ethanolamine; ethyl acetate; fecosterol; FMN; folate; formate; fumarate; gamma-aminobutyrate; glutathione disulfide; glutathione; glycerol; L-glycine; glycolaldehyde; glyoxylate; guanine; guanosine; hexadecanal; hypoxanthine; indol-3-ylacetaldehyde; inosine; isoamyl acetate; isoamylol; isobutanol; isobutyl acetate; isobutyraldehyde; L-alanine; L-arabinitol; L-arabinose; L-arginine; L-asparagine; L-aspartate; L-cysteine; L-glucitol; L-glutamate; L-glutamine; L-histidine; L-homoserine; L-isoleucine; L-leucine; L-lysine; L-methionine; L-phenylalanine; L-proline; L-serine; L-sorbose; L-threonine; L-tryptophan; L-tyrosine; L-valine; lanosterol; laurate; maltose; myo-inositol; N,N'-diformyldityrosine; nicotinate; NMN; octanoate; ornithine; oxaloacetate; palmitate; palmitoleate; pectin; phenethyl acetate; phenylacetaldehyde; putrescine; pyridoxine; pyruvate; riboflavin; S-adenosyl-L-methionine; S-methyl-L-methionine; sn-glycero-3-phosphocholine; spermidine; spermine; stearate; succinate; sucrose; sulphite; taurine; TDP; thiamine; TMP; thymidine; tryptophol; uracil; urea; uridine; xanthosine; xylitol; zymosterol; 14-demethyllanosterol; ergosta-5,7,22,24(28)-tetraen-3beta-ol; butyrate; hexanoate.
Boundary reactions, extracellular space, leaves the system: oleate; myristate; raffinose; melibiose; cysteamine; methanol; Ala-Gly; 3-oxalomalate(3-); 6-O-alpha-D-glucopyranosyl-D-fructofuranose; 5-dehydro-D-gluconate; D-tagatose; turanose; D-glucose 6-phosphate; alpha-maltotriose; D-glucose 1-phosphate; methyl alpha-D-glucopyranoside; D-Glucosamine; glycerone; Ala-Gln; Ala-Leu; Gly-Gln; Ala-His; Gly-Asn; Ala-Glu; Gly-Met; Ala-Asp; Gly-Glu; Ala-Thr; Met-Ala; L-citrulline; 2-aminobutanoate; choline phosphate; glycerol 1-phosphate; 2-phospho-D-glyceric acid; GMP; 3-phospho-serine; O-phosphonatooxy-D-serine(2-); diphosphate; triphosphate; phosphoenolpyruvate; N(omega)-phospho-L-arginine; carbamoyl phosphate; O-phosphoethanolamine; cysteamine S-phosphate; guanosine 2'-monophosphate; glycerol 2-phosphate(2-); 3'-GMP; 2-phosphoglycolate; 6-phospho-D-gluconate; D-mannose 6-phosphate; 2',3'-cyclic GMP; O(4)-phospho-L-tyrosine; O-phospho-L-threonine; 3-phosphonato-D-glycerate(3-); adenosine 2'-phosphate; 3'-AMP; 2',3'-cyclic AMP; D-mannose 1-phosphate; AMP; N(alpha)-acetyl-L-methionine; L-Methionine S-oxide; 3-sulfino-L-alanine; N-acetyl-L-cysteine; L-cysteate; 2-hydroxyethane-1-sulfonate; acetoacetate; N-acetyl-L-glutamate; UMP; CMP; thymidine 5'-monophosphate; thymidine 3'-monophosphate; cytidine 2'-phosphate; uridine 2'-phosphate; 3'-UMP; 2',3'-cyclic CMP; 2',3'-cyclic UMP; ethyl hexanoate; ethyl octanoate; ethyl butanoate; hexyl acetate; ethyl decanoate; propanal; propanol; methional; methionol; (4-hydroxyphenyl)acetaldehyde; tyrosol; tyrosyl acetate; methionyl acetate; propyl acetate; ethyl propionate; hydrogen sulfide; alkanesulfonate; taurocholate.
Boundary reactions, extracellular space, both ways: ammonium; D-glucose; H+; iron(2+); oxygen; phosphate; potassium; sodium; sulphate; H2O; chloride; Cu2(+); Mn(2+); Zn(2+); Mg(2+); Ca(2+).
Boundary reactions, extracellular space, closed by default: bicarbonate.
Boundary reactions, cytosol, leaves the system: biomass.
Boundary reactions, cytosol, closed by default: lipid backbone; lipid chain.

Subsystem: Exchange reaction